One subsystem of C_difficile (behzadk/ParaGEM), a genome-scale metabolic model of an organism or community that the file does not name: 84 reactions and 78 genes.
The model file names no subsystems; reactions are grouped by the subsystem or pathway that their identifiers have in BiGG, VMH, KEGG or MetaCyc, so a group may be only a fragment of its pathway.

reaction | equation | compartment | EC | gene rule | PMID
Arbutin 6-phosphate glucohydrolase | Arbutin 6-phosphate + H2O → D-Glucose 6-phosphate + Hydroquinone | cytosol | 3.2.1.86 | CAJ69770_1 or CAJ70029_1 | -
Phosphoglucomutase | D-Glucose 1-phosphate ⇌ D-Glucose 6-phosphate | cytosol | 5.4.2.5 | CAJ69745_1 or CAJ70068_1 | -
Alpha,alpha-trehalose-phosphate synthase (UDP-forming) | D-Glucose 6-phosphate + UDPglucose → H+ + Alpha,alpha'-Trehalose 6-phosphate + UDP | cytosol | 2.4.1.15 | - | -
Trehalose-6-phosphate hydrolase | H2O + Alpha,alpha'-Trehalose 6-phosphate → D-Glucose 6-phosphate + D-Glucose | cytosol | 3.2.1.93 | CAJ69983_1 | -
Xylose isomerase | D-Glucose ⇌ D-Fructose | cytosol | 5.3.1.5 | CAJ69956_1 | -
Hexokinase (D-fructose:ATP) | ATP + D-Fructose → ADP + D-Fructose 6-phosphate + H+ | cytosol | 2.7.1.4 | CAJ68676_1 | -
D-fructose 6-phosphate phosphatase | D-Fructose 6-phosphate + H2O → D-Fructose + Phosphate | cytosol | - | CAJ69652_1 | -
Mannitol-1-phosphate 5-dehydrogenase | D-Mannitol 1-phosphate + Nicotinamide adenine dinucleotide ⇌ D-Fructose 6-phosphate + H+ + Nicotinamide adenine dinucleotide - reduced | cytosol | 1.1.1.17 | CAJ69218_1 | -
Mannose-6-phosphate isomerase | D-Mannose 6-phosphate ⇌ D-Fructose 6-phosphate | cytosol | 5.3.1.8 | CAJ69378_1 | -
Sorbitol-6-phosphate dehydrogenase | Nicotinamide adenine dinucleotide + D-Sorbitol 6-phosphate ⇌ D-Fructose 6-phosphate + H+ + Nicotinamide adenine dinucleotide - reduced | cytosol | 1.1.1.140 | CAJ67602_1 | -
Acetyl-CoA:acetoacetyl-CoA transferase | Acetoacetate + Acetyl-CoA → Acetoacetyl-CoA + Acetate | cytosol | 2.8.3.8 | CAJ69563_1 and CAJ69564_1 | -
N-acetylmuramate 6-phosphate hydrolase | N-acetylmuramate 6-phosphate + H2O → N-Acetyl-D-glucosamine 6-phosphate + D-Lactate | cytosol | 4.2.1.126 | CAJ69939_1 | -
N-acetylglucosamine-6-phosphate deacetylase | N-Acetyl-D-glucosamine 6-phosphate + H2O → Acetate + D-Glucosamine 6-phosphate | cytosol | 3.5.1.25 | CAJ67851_2 | -
Glucosamine-6-phosphate deaminase | D-Glucosamine 6-phosphate + H2O → D-Fructose 6-phosphate + Ammonium | cytosol | 3.5.99.6 | CAJ67852_1 or CAJ70352_2 | -
N-acetylmannosamine 6-phosphate epimerase | N-Acetyl-D-mannosamine 6-phosphate ⇌ N-Acetyl-D-glucosamine 6-phosphate | cytosol | 5.1.3.9 | CAJ69126_1 | -
N-Acetylneuraminate lyase | N-Acetylneuraminate → N-Acetyl-D-mannosamine + Pyruvate | cytosol | 4.1.3.3 | CAJ69125_1 | -
N-acetyl-D-mannosamine kinase | N-Acetyl-D-mannosamine + ATP → N-Acetyl-D-mannosamine 6-phosphate + ADP + H+ | cytosol | 2.7.1.60 | CAJ70312_1 | -
Alcohol dehydrogenase (methanol) | Methanol + Nicotinamide adenine dinucleotide ⇌ Formaldehyde + H+ + Nicotinamide adenine dinucleotide - reduced | cytosol | 1.1.1.244 | CAJ69225_1 | -
Alcohol dehydrogenase (glycerol) | D-Glyceraldehyde + H+ + Nicotinamide adenine dinucleotide - reduced ⇌ Glycerol + Nicotinamide adenine dinucleotide | cytosol | 1.1.1.72 | CAJ69900_1 | -
Glycerol kinase | ATP + Glycerol → ADP + Glycerol 3-phosphate + H+ | cytosol | 2.7.1.30 | CAJ68244_1 | -
Glycerol-3-phosphate dehydrogenase (NADP) | Glycerol 3-phosphate + Nicotinamide adenine dinucleotide phosphate ⇌ Dihydroxyacetone phosphate + H+ + Nicotinamide adenine dinucleotide phosphate - reduced | cytosol | 1.1.1.94 | CAJ69516_1 | -
Tagatose-bisphosphate aldolase | D-Tagatose 1,6-biphosphate ⇌ Dihydroxyacetone phosphate + Glyceraldehyde 3-phosphate | cytosol | 4.1.2.40 | - | -
Glycerol-3-phosphatase | Glycerol 3-phosphate + H2O → Glycerol + Phosphate | cytosol | 3.1.3.21 | CAJ69652_1 | -
Alcohol dehydrogenase (butanol) | Nicotinamide adenine dinucleotide + Butanol ⇌ Butanal + H+ + Nicotinamide adenine dinucleotide - reduced | cytosol | 1.1.1, 1.1.1.- | CAJ67156_1 or CAJ69225_1 or CAJ69859_1 or CAJ69900_1 | -
Allantoate amidohydrolase | Allantoate + 2 H+ + 2 H2O → CO2 + 2 Ammonium + (-)-Ureidoglycolate | cytosol | 3.5.3.9 | CAJ68912_1 | -
Altronate hydrolase | D-Altronate → 2-Dehydro-3-deoxy-D-gluconate + H2O | cytosol | 4.2.1.7 | CAJ69896_1 | -
2-dehydro-3-deoxygluconokinase | 2-Dehydro-3-deoxy-D-gluconate + ATP → 2-Dehydro-3-deoxy-D-gluconate 6-phosphate + ADP + H+ | cytosol | 2.7.1.45 | CAJ70548_1 | -
L-fucose isomerase | D Arabinose ⇌ D-Ribulose | cytosol | 5.3.1.3 | CAJ68852_2 | -
6-phospho-beta-glucosidase | H2O + 6pgg c → D-Glucose 6-phosphate + D-Glucose | cytosol | - | CAJ69770_1 or CAJ70029_1 | -
Acetyl-CoA:butyrate-CoA transferase | Acetyl-CoA + Butyrate (n-C4:0) → Acetate + Butanoyl-CoA | cytosol | 2.8.3.8 | CAJ69563_1 and CAJ69564_1 | -
3,5-cyclic-nucleotide phosphodiesterase | H2O + Cyclic diguanosine monophosphate → H+ + 5-Phosphoguanylyl(3->5)guanosine | cytosol | - | CAJ67310_1 or CAJ67366_1 or CAJ67591_1 or CAJ68341_1 or CAJ68481_1 or CAJ69172_1 or CAJ69549_1 | -
Cytidine hydrolase | Cytidine + H2O → Cytosine + D-Ribose | cytosol | 3.2.2.8 | CAJ68549_1 | -
Ribokinase | ATP + D-Ribose → ADP + H+ + Alpha-D-Ribose 5-phosphate | cytosol | 2.7.1.15 | CAJ67121_1 | -
Phosphopentomutase | Alpha-D-Ribose 1-phosphate ⇌ Alpha-D-Ribose 5-phosphate | cytosol | 5.4.2, 5.4.2.2, 5.4.2.7 | CAJ68077_1 | -
Ribose 5-phosphate phosphatase | H2O + Alpha-D-Ribose 5-phosphate → Phosphate + D-Ribose | cytosol | - | CAJ69652_1 | -
Deoxyribokinase | ATP + Deoxyribose → 2-Deoxy-D-ribose 5-phosphate + ADP + H+ | cytosol | 2.7.1.15 | CAJ67121_1 | -
Deoxyribose-phosphate aldolase | 2-Deoxy-D-ribose 5-phosphate → Acetaldehyde + Glyceraldehyde 3-phosphate | cytosol | 4.1.2.4 | CAJ68366_1 | -
Aldehyde dehydrogenase (acetaldehyde, NAD) | Acetaldehyde + H2O + Nicotinamide adenine dinucleotide → Acetate + 2 H+ + Nicotinamide adenine dinucleotide - reduced | cytosol | 1.2.1.5 | CAJ67412_1 or CAJ69091_1 | -
Phosphopentomutase 2 (deoxyribose) | 2-Deoxy-D-ribose 1-phosphate ⇌ 2-Deoxy-D-ribose 5-phosphate | cytosol | 5.4.2.7 | CAJ68077_1 | -
Beta-fructofuranosidase | H2O + Sucrose 6-phosphate → D-Fructose + D-Glucose 6-phosphate | cytosol | 3.2.1.26 | CAJ68675_1 or CAJ70341_1 | -
Formyl-CoA Transferase | Formyl-CoA + Oxalate ⇌ Formate + Oxalyl-CoA | cytosol | 2.8.3.16 | CAJ67633_1 | -
Fructose-1-phosphate kinase | ATP + D-Fructose 1-phosphate → ADP + D-Fructose 1,6-bisphosphate + H+ | cytosol | 2.7.1.56 | CAJ69154_1 or CAJ70354_1 | -
L-galactonate oxidoreductase | L-Galactonate + Nicotinamide adenine dinucleotide → H+ + Nicotinamide adenine dinucleotide - reduced + D-Tagaturonate | cytosol | 1.1.1. | - | -
Tagaturonate reductase | D-Altronate + Nicotinamide adenine dinucleotide ⇌ H+ + Nicotinamide adenine dinucleotide - reduced + D-Tagaturonate | cytosol | 1.1.1.58 | - | -
A-galactosidase (melibiose) | H2O + Melibiose → D-Galactose + D-Glucose | cytosol | 3.2.1.22 | CAJ67719_1 or CAJ69963_1 | -
Galactokinase | ATP + D-Galactose ⇌ ADP + Alpha-D-Galactose 1-phosphate + H+ | cytosol | 2.7.1.6 | - | -
UDPglucose--hexose-1-phosphate uridylyltransferase | Alpha-D-Galactose 1-phosphate + UDPglucose ⇌ D-Glucose 1-phosphate + UDPgalactose | cytosol | 2.7.7.12 | CAJ68198_1 | -
Maltodextrin phosphorylase (maltoheptaose) | Maltoheptaose + Phosphate ⇌ D-Glucose 1-phosphate + Maltohexaose | cytosol | 2.4.1.1 | - | -
Maltodextrin glucosidase (maltohexaose) | H2O + Maltohexaose → D-Glucose + Maltopentaose | cytosol | 3.2.1.20 | CAJ67719_1 or CAJ69074_1 or CAJ69963_1 | -
Maltodextrin glucosidase (maltopentaose) | H2O + Maltopentaose → D-Glucose + Maltotetraose | cytosol | 3.2.1.74 | CAJ67719_1 or CAJ69074_1 or CAJ69963_1 | -
Maltodextrin glucosidase (maltotetraose) | H2O + Maltotetraose → D-Glucose + Maltotriose | cytosol | - | CAJ67719_1 or CAJ69074_1 or CAJ69963_1 | -
Maltodextrin glucosidase (maltotriose) | H2O + Maltotriose → D-Glucose + Maltose | cytosol | 3.2.1.20 | CAJ67719_1 or CAJ69074_1 or CAJ69963_1 | -
UDPglucose 4-epimerase | UDPglucose ⇌ UDPgalactose | cytosol | 5.1.3.2 | CAJ68662_1 or CAJ69600_1 or CAJ69657_1 | -
Galactitol-1-phosphate dehydrogenase | Galactitol 1-phosphate + Nicotinamide adenine dinucleotide ⇌ H+ + Nicotinamide adenine dinucleotide - reduced + D-Tagatose 6-phosphate | cytosol | 1.1.1.251, 1.1.1. | - | -
Phosphofructokinase | ATP + D-Tagatose 6-phosphate → ADP + H+ + D-Tagatose 1,6-biphosphate | cytosol | 2.7.1.56 | CAJ70002_1 or CAJ70298_1 or CAJ70354_1 | -
Hydroxypyruvate isomerase | Hydroxypyruvate ⇌ 2-Hydroxy-3-oxopropanoate | cytosol | 5.3.1.22 | - | -
Tartronate semialdehyde reductase | 2-Hydroxy-3-oxopropanoate + H+ + Nicotinamide adenine dinucleotide - reduced ⇌ (R)-Glycerate + Nicotinamide adenine dinucleotide | cytosol | 1.1.1.60 | CAJ69701_1 | -
Acetyl-CoA:hexanoate-CoA transferase | Acetyl-CoA + Hexanoate (n-C6:0) → Acetate + Hexanoyl-CoA (n-C6:0CoA) | cytosol | 2.8.3.8 | CAJ69563_1 and CAJ69564_1 | -
Lactaldehyde dehydrogenase | H2O + L-Lactaldehyde + Nicotinamide adenine dinucleotide → 2 H+ + L-Lactate + Nicotinamide adenine dinucleotide - reduced | cytosol | 1.2.1.22 | CAJ69229_1 | -
Lacaldehyde reductase (S-propane-1,2-diol forming) | H+ + L-Lactaldehyde + Nicotinamide adenine dinucleotide - reduced ⇌ (S)-Propane-1,2-diol + Nicotinamide adenine dinucleotide | cytosol | 1.1.1.77 | CAJ67096_1 or CAJ69091_1 | -
2-O-alpha-mannosyl-6-phosphate-D-glycerate hydrolase | H2O + 2(alpha-D-Mannosyl-6-phosphate)-D-glycerate → (R)-Glycerate + D-Mannose 6-phosphate | cytosol | 3.2.1.170 | CAJ69977_1 | -
Phosphomannomutase | D-Mannose 1-phosphate ⇌ D-Mannose 6-phosphate | cytosol | 5.4.2.8 | CAJ69668_1 | -
Maltodextrin glucosidase (maltoheptaose) | H2O + Maltoheptaose → D-Glucose + Maltohexaose | cytosol | 3.2.1.20 | CAJ67719_1 or CAJ69074_1 or CAJ69963_1 | -
2-Oxobutanoate formate lyase | 2-Oxobutanoate + Coenzyme A → Formate + Propanoyl-CoA | cytosol | 2.3.1.54 | (CAJ67592_1 and CAJ67593_1) or (CAJ67970_1 and CAJ70180_1) | -
Pyruvate synthase | 2-Oxobutanoate + Coenzyme A + Ferredoxin (oxidized form 4:2) ⇌ CO2 + H+ + Propanoyl-CoA + Ferredoxin (reduced form 4:2) | cytosol | - | CAJ66935_1 and CAJ66936_1 and CAJ66937_1 and CAJ66938_1 | -
4-methyl-2-oxopentaoate dehydrogenase (ferredoxin) | 4-Methyl-2-oxopentanoate + Coenzyme A + Ferredoxin (oxidized form 4:2) ⇌ CO2 + H+ + Isovaleryl-CoA + Ferredoxin (reduced form 4:2) | cytosol | - | CAJ66935_1 and CAJ66936_1 and CAJ66937_1 and CAJ66938_1 | -
3-methyl-2-oxobutanoate dehydrogenase (ferredoxin) | 3-Methyl-2-oxobutanoate + Coenzyme A + Ferredoxin (oxidized form 4:2) ⇌ CO2 + H+ + Isobutyryl-CoA + Ferredoxin (reduced form 4:2) | cytosol | - | CAJ66935_1 and CAJ66936_1 and CAJ66937_1 and CAJ66938_1 | -
3-methyl-2-oxopentanoate dehydrogenase (ferredoxin) | (S)-3-Methyl-2-oxopentanoate + Coenzyme A + Ferredoxin (oxidized form 4:2) ⇌ CO2 + H+ + 2-Methylbutanoyl-CoA + Ferredoxin (reduced form 4:2) | cytosol | - | CAJ66935_1 and CAJ66936_1 and CAJ66937_1 and CAJ66938_1 | -
3-oxoacid CoA-transferase (Succinyl-CoA: 3-methylbutanoate) | Succinyl-CoA + 3-Methylbutanoic acid ⇌ Succinate + Isovaleryl-CoA | cytosol | - | CAJ69226_1 | -
Propanoyl-CoA: succinate CoA-transferase | Propanoyl-CoA + Succinate → Propionate (n-C3:0) + Succinyl-CoA | cytosol | 2.8.3.1 | CAJ69230_1 | -
Acetate-CoA ligase (ADP-forming) | ATP + Coenzyme A + Propionate (n-C3:0) → ADP + Phosphate + Propanoyl-CoA | cytosol | 6.2.1.13 | - | -
Phosphate acetyltransferase | Phosphate + Propanoyl-CoA → Coenzyme A + Propanoyl phosphate | cytosol | 2.3.1.8 | - | -
Propionate kinase | ADP + Propanoyl phosphate ⇌ ATP + Propionate (n-C3:0) | cytosol | 2.7.2.15 | CAJ68028_1 | -
Phosphoglycolate phosphatase | 2-Phosphoglycolate + H2O → Glycolate + Phosphate | cytosol | 3.1.3.18 | CAJ67279_1 or CAJ70512_1 | -
Glycolate oxidase | 2-Demethylmenaquinone 8 + Glycolate → 2-Demethylmenaquinol 8 + Glyoxylate | cytosol | - | - | -
Glycolate oxidase | Glycolate + Menaquinone 8 → Glyoxylate + Menaquinol 8 | cytosol | - | - | -
Phytase (periplasm) | 6 H2O + Myo-Inositol hexakisphosphate → Myo-Inositol + 6 Phosphate | periplasm | - | - | -
Sucrose hydrolyzing enzyme | H2O + Sucrose → D-Fructose + D-Glucose | cytosol | 3.2.1.48 | CAJ68675_1 or CAJ70341_1 | -
Uridine hydrolase | H2O + Uridine → D-Ribose + Uracil | cytosol | 3.2.2.3 | CAJ68549_1 | -
Xylose isomerase | D-Xylose ⇌ D-Xylulose | cytosol | 5.3.1.5 | CAJ69956_1 | -
Xylulokinase | ATP + D-Xylulose → ADP + H+ + D-Xylulose 5-phosphate | cytosol | 2.7.1.17 | CAJ69957_1 | -
L-ribulose-phosphate 4-epimerase | L-Ribulose 5-phosphate ⇌ D-Xylulose 5-phosphate | cytosol | 5.1.3.4 | CAJ66859_1 or CAJ69162_1 | -
L-xylulokinase | ATP + L-Xylulose → ADP + H+ + L-Xylulose 5-phosphate | cytosol | 2.7.1.53 | - | -
L-xylulose 5-phosphate 3-epimerase | L-Xylulose 5-phosphate → L-Ribulose 5-phosphate | cytosol | 5.1.3.22 | CAJ69162_1 | -

Genes: CAJ69770_1, CAJ70029_1, CAJ69563_1, CAJ69564_1, CAJ69939_1, CAJ69125_1, CAJ67851_2, CAJ69225_1, CAJ69900_1, CAJ67156_1, CAJ69859_1, CAJ67412_1, CAJ69091_1, CAJ68912_1, CAJ69896_1, CAJ69126_1, CAJ70312_1, CAJ68852_2, CAJ67310_1, CAJ67366_1, CAJ67591_1, CAJ68341_1, CAJ68481_1, CAJ69172_1, CAJ69549_1, CAJ68549_1, CAJ70548_1, CAJ67121_1, CAJ68366_1, CAJ69652_1, CAJ68675_1, CAJ70341_1, CAJ67633_1, CAJ69154_1, CAJ70354_1, CAJ69516_1, CAJ67852_1, CAJ70352_2, CAJ67719_1, CAJ69963_1, CAJ68244_1, CAJ68676_1, CAJ69229_1, CAJ67096_1, CAJ69218_1, CAJ69378_1, CAJ69977_1, CAJ69074_1, CAJ67592_1, CAJ67593_1, CAJ67970_1, CAJ70180_1, CAJ69226_1, CAJ70002_1, CAJ70298_1, CAJ67279_1, CAJ70512_1, CAJ69745_1, CAJ70068_1, CAJ69668_1, CAJ66935_1, CAJ66936_1, CAJ66937_1, CAJ66938_1, CAJ68028_1, CAJ69230_1, CAJ68077_1, CAJ66859_1, CAJ69162_1, CAJ67602_1, CAJ69983_1, CAJ69701_1, CAJ68662_1, CAJ69600_1, CAJ69657_1, CAJ68198_1, CAJ69956_1, CAJ69957_1

Subsystem: Alternate Carbon Metabolism